One subsystem of Lactobacillus sakei strain RI-517 (Tjmoutinho/Lactobacillus), a genome-scale metabolic model of Latilactobacillus sakei: 7 reactions and 1 gene.
The model file names no subsystems; reactions are grouped by the subsystem or pathway that their identifiers have in BiGG, VMH, KEGG or MetaCyc, so a group may be only a fragment of its pathway.

reaction | equation | compartment | EC | gene rule | PMID
L-Tyrosine:2-oxoglutarate aminotransferase | 2-Oxoglutarate + L-Tyrosine ⇌ L-Glutamate + p-hydroxyphenylpyruvate | cytosol | 2.6.1.1, 2.6.1.5, 2.6.1.57 | 1599__SBML_DOTDSBML_DOT__peg_._1179 | -
all-trans-octaprenyl-diphosphate:4-hydroxybenzoate 3-octaprenyltransferase | 4-Hydroxybenzoate + Farnesylfarnesylgeraniol → PPi + H+ + 3-Octaprenyl-4-hydroxybenzoate | cytosol | 2.5.1.-, 2.5.1.39 | - | -
3-octaprenyl-4-hydroxybenzoate carboxy-lyase | H+ + 3-Octaprenyl-4-hydroxybenzoate → CO2 + 2-Octaprenylphenol | cytosol | 4.1.1.- | - | -
rxn03397_c | S-Adenosyl-L-methionine + 2-Octaprenyl-6-methoxy-1,4-benzoquinone → S-Adenosyl-homocysteine + H+ + 2-Octaprenyl-3-methyl-6-methoxy-1,4-benzoquinone | cytosol | 2.1.1.201 | - | -
2-Octaprenyl-3-methyl-6-methoxy-1,4-benzoquinone ,NADPH2:oxygen oxidoreductase | NADPH + O2 + H+ + 2-Octaprenyl-3-methyl-6-methoxy-1,4-benzoquinone → H2O + NADP + 2-Octaprenyl-3-methyl-5-hydroxy-6-methoxy-1,4-benzoquinone | cytosol | 1.14.13.- | - | -
3-demethylubiquinone-9 3-o-methyltransferase | S-Adenosyl-L-methionine + 2-Octaprenyl-3-methyl-5-hydroxy-6-methoxy-1,4-benzoquinone → S-Adenosyl-homocysteine + H+ + Ubiquinone-8 | cytosol | 2.1.1.64 | - | -
S-adenosyl-L-methionine:3-(all-trans-octaprenyl)benzene-1,2-diol 2-O-methyltransferase | S-Adenosyl-L-methionine + 2-Octaprenyl-6-hydroxyphenol → S-Adenosyl-homocysteine + H+ + 2-Octaprenyl-6-methoxyphenol | cytosol | 2.1.1.222 | - | -

Subsystem: Ubiquinone and other terpenoid-quinone biosynthesis